A KEGG organism pathway
Organism: Bacillus thuringiensis serovar thuringiensis IS5056 (Prokaryotes > Bacteria > Bacilli > Bacillus)
The steps and any description are KEGG's general ones. This genome's genes are matched to them by orthology.
Only part of this genome's gene assignments is listed here.

Reactions
* (2R)-3-Sulfolactate <=> 3-Sulfopyruvate. (2R)-3-Sulfolactate + NAD+ <=> 3-Sulfopyruvate + NADH + H+ (R07136, EC 1.1.1.37). Catalysed by malate dehydrogenase: H175_ch4686.

Name of this pathway: Sulfoquinovose metabolism - Bacillus thuringiensis serovar thuringiensis IS5056
KEGG pathway btht00566
